Streptomycin biosynthesis in an organism or community that the file does not name
Subsystem of Sphingomonas_sp_MAG_01_testmultiplegenomes (TheMEMOLab/SalmonMicrobialGenomeAtlas_SMGA), a genome-scale metabolic model of an organism or community that the file does not name. It holds 7 reactions and 9 genes.
The model file names no subsystems; reactions are grouped by the subsystem or pathway that their identifiers have in BiGG, VMH, KEGG or MetaCyc, so a group may be only a fragment of its pathway.

1. ATP D glucose 6 phosphotransferase, EC 2.7.1.1, 2.7.1.2
   ATP + D-Glucose <=> H+ + ADP + D-Glucose 6-phosphate  (cytosol)
   Genes: Sphingomonas_sp._MAG_01__testmultiplegenomes.RAST.CDS.70

2. 1D myo inositol 3 phosphate lyase isomerizing, EC 5.5.1.4
   D-Glucose 6-phosphate <=> 1D-myo-Inositol 3-phosphate  (cytosol)
   Genes: Sphingomonas_sp._MAG_01__testmultiplegenomes.RAST.CDS.3013

3. 1D myo Inositol 3 phosphate phosphohydrolase, EC 3.1.3.25
   H2O + 1D-myo-Inositol 3-phosphate => Phosphate + Myo-Inositol  (cytosol)
   Genes: Sphingomonas_sp._MAG_01__testmultiplegenomes.RAST.CDS.3571 or Sphingomonas_sp._MAG_01__testmultiplegenomes.RAST.CDS.2706

4. dTTP alpha D glucose 1 phosphate thymidylyltransferase, EC 2.7.7.24
   D-Glucose 1-phosphate + DTTP => Diphosphate + DTDPglucose  (cytosol)
   Genes: Sphingomonas_sp._MAG_01__testmultiplegenomes.RAST.CDS.997

5. dTDPglucose 4 6 hydro lyase, EC 4.2.1.46
   DTDPglucose => H2O + DTDP-4-dehydro-6-deoxy-D-glucose  (cytosol)
   Genes: Sphingomonas_sp._MAG_01__testmultiplegenomes.RAST.CDS.999

6. dTDP 4 dehydro 6 deoxy D glucose 3 5 epimerase, EC 5.1.3.13
   DTDP-4-dehydro-6-deoxy-D-glucose <=> DTDP-4-dehydro-6-deoxy-L-mannose  (cytosol)
   Genes: Sphingomonas_sp._MAG_01__testmultiplegenomes.RAST.CDS.1000

7. dTDP 6 deoxy L mannose NADP plus 4 oxidoreductase, EC 1.1.1.133
   Nicotinamide adenine dinucleotide phosphate + DTDP-L-rhamnose <=> H+ + Nicotinamide adenine dinucleotide phosphate - reduced + DTDP-4-dehydro-6-deoxy-L-mannose  (cytosol)
   Genes: Sphingomonas_sp._MAG_01__testmultiplegenomes.RAST.CDS.900 or Sphingomonas_sp._MAG_01__testmultiplegenomes.RAST.CDS.998